SRR9206319.asm1 (Gibbons-Lab/2021_microbiome_course_data): Tyrosine, Tryptophan, and Phenylalanine Metabolism
Organism: an organism or community that the file does not name
21 reactions and 26 genes.
The model file names no subsystems; reactions are grouped by the subsystem or pathway that their identifiers have in BiGG, VMH, KEGG or MetaCyc, so a group may be only a fragment of its pathway.

1. 3-deoxy-D-arabino-heptulosonate 7-phosphate synthetase, EC 2.5.1.54
   D-Erythrose 4-phosphate + H2O + Phosphoenolpyruvate => 2-Dehydro-3-deoxy-D-arabino-heptonate 7-phosphate + Phosphate  (cytosol)
   Genes: k141_389_29
   Rhea 14717, 14718; KEGG R01826; MetaNetX MNXR97218

2. 3-dehydroquinate synthase, EC 4.2.3.4
   2-Dehydro-3-deoxy-D-arabino-heptonate 7-phosphate => 3-Dehydroquinate + Phosphate  (cytosol)
   Genes: k141_604_60
   Rhea 21968, 21969; KEGG R03083; MetaNetX MNXR97447

3. 3-dehydroquinate dehydratase, irreversible, EC 4.2.1.10
   3-Dehydroquinate => 3-Dehydroshikimate + H2O  (cytosol)
   Genes: k141_19_11 or k141_229_26 or k141_604_60
   Rhea 21096, 21097; KEGG R03084; MetaNetX MNXR97449

4. Shikimate dehydrogenase, EC 1.1.1.25, 1.1.1.282
   3-Dehydroshikimate + H+ + NADPH <=> NADP+ + Shikimate  (cytosol)
   Genes: k141_152_53 or k141_604_60
   Rhea 17737, 17738; KEGG R02413; MetaNetX MNXR104378

5. Shikimate kinase, EC 2.7.1.71
   ATP + Shikimate => ADP + H+ + Shikimate 5-phosphate  (cytosol)
   Genes: k141_529_14 or k141_604_60
   Rhea 13121, 13122; KEGG R02412; MetaNetX MNXR104379

6. 3-phosphoshikimate 1-carboxyvinyltransferase, EC 2.5.1.19
   Phosphoenolpyruvate + Shikimate 5-phosphate <=> 5-O-(1-Carboxyvinyl)-3-phosphoshikimate + Phosphate  (cytosol)
   Genes: k141_604_54 or k141_604_60
   Rhea 21256, 21257; KEGG R03460; MetaNetX MNXR103226

7. Chorismate synthase, EC 4.2.3.5
   5-O-(1-Carboxyvinyl)-3-phosphoshikimate => Chorismate + Phosphate  (cytosol)
   Genes: k141_367_11
   Rhea 21020, 21021; KEGG R01714; MetaNetX MNXR96709

8. Anthranilate synthase, EC 4.1.3.27
   Chorismate + L-Glutamine => Anthranilate + L-Glutamate + H+ + Pyruvate  (cytosol)
   Genes: k141_436_27 or k141_436_28 or (k141_436_25 and k141_436_28) or (k141_436_26 and k141_436_28) or (k141_436_27 and k141_436_28)
   Rhea 21732, 21733; KEGG R00986; MetaNetX MNXR95843

9. Anthranilate phosphoribosyltransferase, EC 2.4.2.18
   Anthranilate + 5-Phospho-alpha-D-ribose 1-diphosphate => Diphosphate + N-(5-Phospho-D-ribosyl)anthranilate  (cytosol)
   Genes: k141_436_26 or k141_436_27 or k141_436_28
   Rhea 11768, 11769; KEGG R01073; MetaNetX MNXR95842

10. Phosphoribosylanthranilate isomerase (irreversible), EC 5.3.1.24
   N-(5-Phospho-D-ribosyl)anthranilate => 1-(2-Carboxyphenylamino)-1-deoxy-D-ribulose 5-phosphate  (cytosol)
   Genes: k141_257_111 or k141_436_24 or k141_436_25
   Rhea 21540, 21541; KEGG R03509; MetaNetX MNXR103156

11. Indole-3-glycerol-phosphate synthase, EC 4.1.1.48
   1-(2-Carboxyphenylamino)-1-deoxy-D-ribulose 5-phosphate + H+ => C'-(3-Indolyl)-glycerol 3-phosphate + CO2 + H2O  (cytosol)
   Genes: k141_436_25
   Rhea 23476, 23477; KEGG R03508; MetaNetX MNXR100814

12. Tryptophan synthase (indoleglycerol phosphate), EC 4.2.1.20
   C'-(3-Indolyl)-glycerol 3-phosphate + L-Serine => Glyceraldehyde 3-phosphate + H2O + L-Tryptophan  (cytosol)
   Genes: k141_436_23 or k141_436_29 or (k141_393_15 and k141_436_23) or (k141_436_23 and k141_436_29) or (k141_393_15 and k141_436_23 and k141_436_29)
   Rhea 10532, 10533; KEGG R02722; MetaNetX MNXR104343

13. Tryptophanase (L-tryptophan), EC 4.1.99.1
   H2O + L-Tryptophan <=> Indole + Ammonium + Pyruvate  (cytosol)
   Genes: k141_456_3
   Rhea 19553, 19554; KEGG R00673; MetaNetX MNXR104941

14. Tryptophan synthase (indole), EC 4.2.1.122, 4.2.1.20
   Indole + L-Serine => H2O + L-Tryptophan  (cytosol)
   Genes: k141_393_15 or k141_436_29 or (k141_436_23 and k141_436_29)
   Rhea 26434, 26435; KEGG R00674; MetaNetX MNXR104946

15. Tryptophan synthase (indoleglycerol phosphate), EC 4.1.2.8, 4.2.1.20
   C'-(3-Indolyl)-glycerol 3-phosphate => Glyceraldehyde 3-phosphate + Indole  (cytosol)
   Genes: k141_436_23 or k141_436_29 or (k141_436_23 and k141_436_29)
   Rhea 14081, 14082; KEGG R02340; MetaNetX MNXR99889

16. Phenylalanine transaminase, EC 2.6.1.1, 2.6.1.5, 2.6.1.57, 2.6.1.9
   2-Oxoglutarate + L-Phenylalanine <=> L-Glutamate + Phenylpyruvate  (cytosol)
   Genes: k141_201_27 or k141_421_14 or k141_459_22 or k141_569_30 or k141_578_31 or k141_82_3
   Rhea 25152, 25153; KEGG R00694; MetaNetX MNXR126234

17. Tyrosine transaminase, EC 2.6.1.1, 2.6.1.5, 2.6.1.57, 2.6.1.9
   2-Oxoglutarate + L-Tyrosine <=> 3-(4-Hydroxyphenyl)pyruvate + L-Glutamate  (cytosol)
   Genes: k141_201_27 or k141_421_14 or k141_459_22 or k141_569_30 or k141_578_31 or k141_82_3
   Rhea 15093, 15094; KEGG R00734; MetaNetX MNXR105000

18. Tyrosine transaminase  irreversible, EC 2.6.1.1, 2.6.1.5, 2.6.1.57, 2.6.1.9
   3-(4-Hydroxyphenyl)pyruvate + L-Glutamate => 2-Oxoglutarate + L-Tyrosine  (cytosol)
   Genes: k141_201_27 or k141_421_14
   Rhea 15093, 15094; KEGG R00734; MetaNetX MNXR105000

19. Chorismate mutase, EC 5.4.99.5
   Chorismate => Prephenate  (cytosol)
   Genes: k141_389_27 or k141_389_29 or k141_389_30
   Rhea 13897, 13898; KEGG R01715; MetaNetX MNXR96708

20. Prephenate dehydrogenase, EC 1.3.1.12
   NAD+ + Prephenate => 3-(4-Hydroxyphenyl)pyruvate + CO2 + NADH  (cytosol)
   Genes: k141_389_30
   Rhea 13869, 13870; KEGG R01728; MetaNetX MNXR103121

21. Prephenate dehydratase, EC 4.2.1.51, 4.2.1.91
   H+ + Prephenate => CO2 + H2O + Phenylpyruvate  (cytosol)
   Genes: k141_389_27
   Rhea 21648, 21649; KEGG R01373; MetaNetX MNXR126086

Genes: k141_436_26, k141_436_27, k141_436_28, k141_436_25, k141_389_27, k141_389_29, k141_389_30, k141_367_11, k141_604_60, k141_19_11, k141_229_26, k141_201_27, k141_421_14, k141_459_22, k141_569_30, k141_578_31, k141_82_3, k141_257_111, k141_436_24, k141_604_54, k141_152_53, k141_529_14, k141_456_3, k141_436_23, k141_436_29, k141_393_15